AGORA2 Peptostreptococcus anaerobius DSM 2949: Reactions with no subsystem
Organism: Peptostreptococcus anaerobius DSM 2949
1 reaction.

- 0.0079397 10-Formyltetrahydrofolate + 0.0079397 2-Demethylmenaquinone 8 + 0.0079397 5-Methyltetrahydrofolate + 0.0079397 acyl carrier protein + 0.0018061 Peptidoglycan polymer (n subunits) + 0.0079397 Adenosylcobalamin + 0.0018061 Anteisoheptadecanoyllipoteichoic acid (n=24), linked, unsubstituted + 0.0018061 Anteisoheptadecanoyllipoteichoic acid (n=24), linked, N-acetyl-D-glucosamine + 0.0018061 Anteisoheptadecanoyllipoteichoic acid (n=24), linked, D-alanine substituted + 0.0018061 Anteisoheptadecanoyllipoteichoic acid (n=24), linked, glucose substituted + 0.26756 L-alanine + 0.0079397 S-Adenosyl-L-methionine + 0.1934 L-arginine + 0.14833 L-asparagine + 0.14833 L-aspartate + 41.2914 ATP + 0.0079397 calcium(2+) + 0.0079397 Chloride + 0.0085871 cardiolipin (tetraoctadecanoyl, n-C18:0) + 0.0085871 cardiolipin (14-methyl-hexadecanoyl, anteiso-C17) + 0.0085871 cardiolipin (15-methyl-hexadecanoyl, iso-C17) + 0.0079397 Coenzyme A + 0.0079397 Co2+ + 0.026124 CTP + 0.0079397 Cu2+ + 0.056954 L-cysteine + 0.017277 dATP + 0.0096001 dCTP + 0.0096001 dGTP + DNA replication + 0.017277 dTTP + 0.0079397 Flavin adenine dinucleotide oxidized + 0.0079397 Fe2+ + 0.0079397 Fe3+ + 0.26101 L-glutamine + 0.26101 L-glutamate + 0.40933 Glycine + 0.0018061 glycerol teichoic acid (n=45), linked, unsubstituted + 0.0018061 glycerol teichoic acid (n=45), linked, D-ala substituted + 0.0018061 glycerol teichoic acid (n=45), linked, glucose substituted + 0.0079397 Reduced glutathione + 0.042403 GTP + 41.257 proton + 0.081948 L-histidine + 0.0018061 Isoheptadecanoyllipoteichoic acid (n=24), linked, unsubstituted + 0.0018061 Isoheptadecanoyllipoteichoic acid (n=24), linked, N-acetyl-D-glucosamine + 0.0018061 Isoheptadecanoyllipoteichoic acid (n=24), linked, D-alanine substituted + 0.0018061 Isoheptadecanoyllipoteichoic acid (n=24), linked, glucose substituted + 0.27043 L-isoleucine + 0.0079397 potassium + 0.34746 L-leucine + 0.3237 L-lysine + 0.1135 L-methionine + 0.0079397 magnesium + 0.0079397 Mn2+ + 0.0079397 Menaquinone 8 + 0.0079397 Nicotinamide adenine dinucleotide + 0.0079397 Nicotinamide adenine dinucleotide phosphate + 0.0085871 phosphatidylethanolamine (dioctadecanoyl, n-C18:0) + 0.0085871 Phosphatidylethanolamine (14-methyl-hexadecanoyl, anteiso-C17) + 0.0085871 Phosphatidylethanolamine (15-methyl-hexadecanoyl, iso-C17) + 0.0085871 Phosphatidylglycerol (dioctadecanoyl, n-C18:0) + 0.0085871 Phosphatidylglycerol (14-methyl-hexadecanoyl, anteiso-C17) + 0.0085871 Phosphatidylglycerol (15-methyl-hexadecanoyl, iso-C17) + 0.17619 L-phenylalanine + 0.0079397 Protoheme + 0.16103 L-proline + Protein biosynthesis + 0.0079397 Putrescine + 0.0079397 Pyridoxal 5-phosphate + 0.0079397 Ubiquinone-8 + 0.0079397 Riboflavin + RNA transcription + 0.21675 L-serine + 0.0079397 Siroheme + 0.0079397 sulfate + 0.0079397 Spermidine + 0.0018061 Stearoyllipoteichoic acid (n=24), linked, unsubstituted + 0.0018061 Stearoyllipoteichoic acid (n=24), linked, N-acetyl-D-glucosamine + 0.0018061 Stearoyllipoteichoic acid (n=24), linked, D-alanine substituted + 0.0018061 Stearoyllipoteichoic acid (n=24), linked, glucose substituted + 0.0018061 minor teichoic acid (acetylgalactosamine glucose phosphate, n=30) + 0.001806 teichuronic acid (GlcA + GalNac, 45 repeating unit) + 0.0079397 5,6,7,8-Tetrahydrofolate + 0.0079397 Thiamine diphosphate + 0.18684 L-threonine + 0.054496 L-tryptophan + 0.11104 L-tyrosine + 0.0018061 Undecaprenyl diphosphate + 0.001806 UDP-D-glucuronate + 0.028225 UTP + 0.30772 L-valine + 0.0079397 Zinc -> 0.0072242 Peptidoglycan polymer (n-1 subunits) + 41.257 ADP + 0.0079397 apoprotein + Produced biomass + 0.0079397 Cobinamide + 0.0079397 5,6-Dimethylbenzimidazole + 45.354 Water + 41.2491 hydrogenphosphate + 0.1849 Diphosphate in the cytoplasm. biomass072, no gene assigned.